A KEGG organism pathway
Organism: Cellulophaga baltica 18 (Prokaryotes > Bacteria > Bacteroidota > Cellulophaga)
The steps and any description are KEGG's general ones. This genome's genes are matched to them by orthology.

## Genes
- M666_00915: preprotein translocase subunit SecY [K03076]
- M666_09185: preprotein translocase subunit SecE [K03073]
- M666_02330: preprotein translocase subunit SecG [K03075]
- M666_00405: preprotein translocase subunit SecD [K12257]
- M666_19125: preprotein translocase [K03210]
- M666_10405: membrane protein [K03217]
- secA (M666_10535): preprotein translocase subunit SecA [K03070; EC 7.4.2.8]
- M666_00800: signal recognition particle [K03106; EC 3.6.5.4]
- M666_09430: cell division protein FtsY [K03110]
- M666_05610: preprotein translocase subunit TatA [K03116]
- M666_08770: Sec-independent protein secretion pathway component [K03116]
- M666_10580: preprotein translocase subunit TatC [K03118]
- M666_11105: signal peptidase I [K03100; EC 3.4.21.89]
- M666_03745: lipoprotein signal peptidase [K03101; EC 3.4.23.36]
- M666_13605: lipoprotein signal peptidase [K03101; EC 3.4.23.36]

This pathway is Protein export - Cellulophaga baltica 18.
KEGG pathway cbat03060
Class: Genetic Information Processing > Folding, sorting and degradation
